A KEGG organism pathway
Organism: Glutamicibacter protophormiae (Prokaryotes > Bacteria > Actinomycetota > Glutamicibacter)
Projected from a reference pathway through KEGG orthologs, so not all of it need apply to this organism.
Only part of this genome's gene assignments is listed here. (part 6 of 7)

Further reactions:
Hypoxanthine <=> Deoxyinosine. Deoxyinosine + Orthophosphate <=> Hypoxanthine + 2-Deoxy-D-ribose 1-phosphate (R02748, EC 2.4.2.1). Catalysed by purine-nucleoside phosphorylase: JQN66_04330.
IMP <=> Hypoxanthine. IMP + Diphosphate <=> Hypoxanthine + 5-Phospho-alpha-D-ribose 1-diphosphate (R01132, EC 2.4.2.8). Catalysed by hypoxanthine phosphoribosyltransferase: hpt.
Dimethylallyl diphosphate <=> tRNA containing 6-isopentenyladenosine. Dimethylallyl diphosphate + tRNA adenine <=> Diphosphate + tRNA containing 6-isopentenyladenosine (R01122, EC 2.5.1.75). Catalysed by tRNA dimethylallyltransferase: miaA (JQN66_05680).
3-Methyl-2-oxobutanoic acid <=> L-Valine. L-Valine + Pyruvate <=> 3-Methyl-2-oxobutanoic acid + L-Alanine (R01215, EC 2.6.1.66). Catalysed by alanine-synthesizing transaminase: JQN66_11670.
3-Methyl-2-oxobutanoic acid <=> [Dihydrolipoyllysine-residue (2-methylpropanoyl)transferase] S-(2-methylpropanoyl)dihydrolipoyllysine. 3-Methyl-2-oxobutanoic acid + Enzyme N6-(lipoyl)lysine <=> [Dihydrolipoyllysine-residue (2-methylpropanoyl)transferase] S-(2-methylpropanoyl)dihydrolipoyllysine + CO2 (R01701, EC 1.2.4.4). Catalysed by 2-oxoisovalerate dehydrogenase E1 component subunit alpha: pdhA, JQN66_14705; 2-oxoisovalerate dehydrogenase E1 component subunit beta: JQN66_04985, JQN66_12440, JQN66_14700.
2-Oxobutanoate <=> 2-(alpha-Hydroxypropyl)thiamine diphosphate. 2-Oxobutanoate + Thiamin diphosphate <=> 2-(alpha-Hydroxypropyl)thiamine diphosphate + CO2 (R10996, EC 1.2.4.4). Catalysed by 2-oxoisovalerate dehydrogenase E1 component subunit alpha: pdhA, JQN66_14705; 2-oxoisovalerate dehydrogenase E1 component subunit beta: JQN66_04985, JQN66_12440, JQN66_14700.
2-(alpha-Hydroxypropyl)thiamine diphosphate <=> Enzyme N6-(S-propyldihydrolipoyl)lysine. 2-(alpha-Hydroxypropyl)thiamine diphosphate + Enzyme N6-(lipoyl)lysine <=> Enzyme N6-(S-propyldihydrolipoyl)lysine + Thiamin diphosphate (R10997, EC 1.2.4.4). Catalysed by 2-oxoisovalerate dehydrogenase E1 component subunit alpha: pdhA, JQN66_14705; 2-oxoisovalerate dehydrogenase E1 component subunit beta: JQN66_04985, JQN66_12440, JQN66_14700.
(S)-3-Methyl-2-oxopentanoic acid <=> [Dihydrolipoyllysine-residue (2-methylpropanoyl)transferase] S-(2-methylbutanoyl)dihydrolipoyllysine. (S)-3-Methyl-2-oxopentanoic acid + Enzyme N6-(lipoyl)lysine <=> [Dihydrolipoyllysine-residue (2-methylpropanoyl)transferase] S-(2-methylbutanoyl)dihydrolipoyllysine + CO2 (R04225, EC 1.2.4.4). Catalysed by 2-oxoisovalerate dehydrogenase E1 component subunit alpha: pdhA, JQN66_14705; 2-oxoisovalerate dehydrogenase E1 component subunit beta: JQN66_04985, JQN66_12440, JQN66_14700.
(S)-2-Methylbutanoyl-CoA <=> [Dihydrolipoyllysine-residue (2-methylpropanoyl)transferase] S-(2-methylbutanoyl)dihydrolipoyllysine. (S)-2-Methylbutanoyl-CoA + Enzyme N6-(dihydrolipoyl)lysine <=> CoA + [Dihydrolipoyllysine-residue (2-methylpropanoyl)transferase] S-(2-methylbutanoyl)dihydrolipoyllysine (R03174, EC 2.3.1.168). Catalysed by 2-oxoisovalerate dehydrogenase E2 component (dihydrolipoyl transacylase): JQN66_04990, JQN66_12435, JQN66_14695.
D-Fructose <=> D-Fructose 6-phosphate. ATP + D-Fructose <=> ADP + D-Fructose 6-phosphate (R00760, EC 2.7.1.4). Catalysed by fructokinase: JQN66_00220, JQN66_13960.
D-Fructose 1-phosphate <=> Glycerone phosphate. D-Fructose 1-phosphate <=> Glycerone phosphate + D-Glyceraldehyde (R02568, EC 4.1.2.13). Catalysed by fructose-bisphosphate aldolase, class II: fbaA.
D-Fructose 1-phosphate <=> D-Fructose 1,6-bisphosphate. ATP + D-Fructose 1-phosphate <=> ADP + D-Fructose 1,6-bisphosphate (R13203, EC 2.7.1.56). Catalysed by 1-phosphofructokinase: JQN66_01275.
D-Fructose <=> D-Fructose 1-phosphate. Protein N(pi)-phospho-L-histidine + D-Fructose <=> Protein histidine + D-Fructose 1-phosphate (R03232, EC 2.7.1.202). Catalysed by fructose PTS system EIIBC or EIIC component: JQN66_01270.
beta-D-Glucose <=> beta-D-Glucose 6-phosphate. ATP + beta-D-Glucose <=> ADP + beta-D-Glucose 6-phosphate (R01600, EC 2.7.1.2). Catalysed by glucokinase: JQN66_04685, JQN66_17040.
beta-D-Glucose <=> beta-D-Glucose 6-phosphate. Polyphosphate + beta-D-Glucose <=> Polyphosphate + beta-D-Glucose 6-phosphate (R02187, EC 2.7.1.63). Catalysed by polyphosphate glucokinase: JQN66_13850.
CTP <=> CMP. CTP + H2O <=> CMP + Diphosphate (R00515, EC 3.6.1.-). Catalysed by nucleoside triphosphate pyrophosphatase: maf (JQN66_04380).
CMP <=> Cytidine. CMP + H2O <=> Cytidine + Orthophosphate (R00511, EC 3.1.3.5). Catalysed by 5'-nucleotidase: JQN66_01485; 5'-nucleotidase: JQN66_01070.
Cytidine <=> Uridine. Cytidine + H2O <=> Uridine + Ammonia (R01878, EC 3.5.4.5). Catalysed by cytidine deaminase: JQN66_03860.
Uridine <=> Uracil. Uridine + H2O <=> Uracil + D-Ribose (R01080, EC 3.2.2.3). Catalysed by inosine/uridine nucleosidase: JQN66_00190.
CDP <=> CMP. ATP + CMP <=> ADP + CDP (R00512, EC 2.7.4.25). Catalysed by CMP/dCMP kinase: cmk (JQN66_06070).
dCTP <=> dUTP. dCTP + H2O <=> dUTP + Ammonia (R02325, EC 3.5.4.13). Catalysed by dCTP deaminase: JQN66_13095.
dUDP <=> dUMP. ATP + dUMP <=> ADP + dUDP (R02098, EC 2.7.4.9). Catalysed by dTMP kinase: JQN66_01735, JQN66_02810.
D-Proline <=> 1-Pyrroline-2-carboxylate. D-Proline + Oxygen <=> 1-Pyrroline-2-carboxylate + Hydrogen peroxide (R02894, EC 1.4.3.3). Catalysed by D-amino-acid oxidase: JQN66_09910.
Cadaverine <=> 5-Aminopentanal. Cadaverine + H2O + Oxygen <=> 5-Aminopentanal + Ammonia + Hydrogen peroxide (R06740, EC 1.4.3.21). Catalysed by primary-amine oxidase: JQN66_13355.
L-Serine <=> Dehydroalanine. L-Serine <=> Dehydroalanine + H2O (R00590, EC 4.3.1.17). Catalysed by L-serine dehydratase: JQN66_13410.
L-Serine <=> L-Cysteine. L-Serine + Hydrogen sulfide <=> L-Cysteine + H2O (R00891, EC 4.2.1.22). Catalysed by cystathionine beta-synthase: JQN66_12320.
L-Serine <=> 5,10-Methylenetetrahydromethanopterin. L-Serine + 5,6,7,8-Tetrahydromethanopterin <=> 5,10-Methylenetetrahydromethanopterin + Glycine + H2O (R09099, EC 2.1.2.1). Catalysed by glycine hydroxymethyltransferase: JQN66_13415, JQN66_16515.
D-Glycerate <=> 2-Hydroxy-3-oxopropanoate. D-Glycerate + NAD+ <=> 2-Hydroxy-3-oxopropanoate + NADH + H+ (R01745, EC 1.1.1.60). Catalysed by 2-hydroxy-3-oxopropionate reductase: JQN66_16020.
D-Glycerate <=> 2-Hydroxy-3-oxopropanoate. D-Glycerate + NADP+ <=> 2-Hydroxy-3-oxopropanoate + NADPH + H+ (R01747, EC 1.1.1.60). Catalysed by 2-hydroxy-3-oxopropionate reductase: JQN66_16020.
Chitobiose <=> N-Acetyl-D-glucosamine. Chitobiose + H2O <=> 2 N-Acetyl-D-glucosamine (R00022, EC 3.2.1.52). Catalysed by beta-N-acetylhexosaminidase: JQN66_01830, JQN66_04500.
Uroporphyrinogen I <=> Coproporphyrinogen I. Uroporphyrinogen I <=> Coproporphyrinogen I + 4 CO2 (R04972, EC 4.1.1.37). Catalysed by uroporphyrinogen decarboxylase: hemE.
Heme <=> Heme O. Heme + H2O + trans,trans-Farnesyl diphosphate <=> Heme O + Diphosphate (R07411, EC 2.5.1.141). Catalysed by heme o synthase: JQN66_09875.
Heme O <=> Heme A. Heme O + H2O + 2 Acceptor <=> Heme A + 2 Reduced acceptor (R07412, EC 1.17.99.9). Catalysed by heme a synthase: JQN66_09860.
Hydroxyproline <=> L-1-Pyrroline-3-hydroxy-5-carboxylate. Hydroxyproline + NAD+ <=> L-1-Pyrroline-3-hydroxy-5-carboxylate + NADH + H+ (R03291, EC 1.5.1.2). Catalysed by pyrroline-5-carboxylate reductase: JQN66_12705.
Hydroxyproline <=> L-1-Pyrroline-3-hydroxy-5-carboxylate. Hydroxyproline + NADP+ <=> L-1-Pyrroline-3-hydroxy-5-carboxylate + NADPH + H+ (R03293, EC 1.5.1.2). Catalysed by pyrroline-5-carboxylate reductase: JQN66_12705.
L-Proline <=> D-Proline (R01255, EC 5.1.1.4). Catalysed by proline racemase: JQN66_15130.
alpha-D-Ribose 1-phosphate <=> D-Ribose 5-phosphate (R01057, EC 5.4.2.2). Catalysed by phosphoglucomutase: JQN66_00325.
UMP <=> UTP. UTP + H2O <=> UMP + Diphosphate (R00662, EC 3.6.1.-). Catalysed by nucleoside triphosphate pyrophosphatase: maf.
UMP <=> Uridine. UMP + H2O <=> Uridine + Orthophosphate (R00963, EC 3.1.3.5). Catalysed by 5'-nucleotidase: JQN66_01485; 5'-nucleotidase: JQN66_01070.
UMP <=> Uracil. UMP + Diphosphate <=> Uracil + 5-Phospho-alpha-D-ribose 1-diphosphate (R00966, EC 2.4.2.9). Catalysed by uracil phosphoribosyltransferase: upp (JQN66_02310); pyrimidine operon attenuation protein / uracil phosphoribosyltransferase: pyrR (JQN66_08815).
Thiamin diphosphate <=> Thiamin monophosphate. Thiamin diphosphate + H2O <=> Thiamin monophosphate + Orthophosphate (R00615, EC 3.6.1.-). Catalysed by ribosome biogenesis GTPase / thiamine phosphate phosphatase: JQN66_06370.
Thiamin diphosphate <=> Thiamin triphosphate. Thiamin diphosphate + ADP <=> Thiamin triphosphate + AMP (R11319, EC 2.7.4.3). Catalysed by adenylate kinase: JQN66_11935.
Inositol 1-phosphate <=> myo-Inositol. Inositol 1-phosphate + H2O <=> myo-Inositol + Orthophosphate (R01185, EC 3.1.3.25). Catalysed by myo-inositol-1(or 4)-monophosphatase: JQN66_03215, JQN66_04475.
Menaquinone <=> Menaquinol. Menaquinone + H+ + NADH <=> Menaquinol + NAD+ (R02964, EC 1.6.5.2). Catalysed by NAD(P)H dehydrogenase (quinone): JQN66_01420.
4-Hydroxybenzaldehyde <=> 4-Cresol. 4-Cresol + 4 Oxidized azurin + H2O <=> 4-Hydroxybenzaldehyde + 4 Reduced azurin + 4 H+ (R02675, EC 1.17.9.1). Catalysed by 4-cresol dehydrogenase (hydroxylating) flavoprotein subunit: JQN66_16295, JQN66_17630.
4-Hydroxybenzoate <=> 3,4-Dihydroxybenzoate. 4-Hydroxybenzoate + Oxygen + NADPH + H+ <=> 3,4-Dihydroxybenzoate + NADP+ + H2O (R01298, EC 1.14.13.2). Catalysed by p-hydroxybenzoate 3-monooxygenase: JQN66_01995.
2-Polyprenyl-6-methoxy-1,4-benzoquinone <=> 2-Polyprenyl-3-methyl-6-methoxy-1,4-benzoquinone. 2-Polyprenyl-6-methoxy-1,4-benzoquinone + S-Adenosyl-L-methionine <=> 2-Polyprenyl-3-methyl-6-methoxy-1,4-benzoquinone + S-Adenosyl-L-homocysteine (R08774). Catalysed by demethylmenaquinone methyltransferase / 2-methoxy-6-polyprenyl-1,4-benzoquinol methylase: JQN66_00715.
Links Ubiquinol and Ubiquinone. 2 Ubiquinol + Oxygen + 4 H+ <=> 2 Ubiquinone + 2 H2O + 4 H+ (R11325, EC 7.1.1.7). Catalysed by cytochrome bd ubiquinol oxidase subunit I: JQN66_10635; cytochrome bd ubiquinol oxidase subunit II: cydB (JQN66_10630).
meso-2,6-Diaminoheptanedioate <=> UDP-N-acetylmuramoyl-L-alanyl-gamma-D-glutamyl-meso-2,6-diaminopimelate. ATP + UDP-N-acetylmuramoyl-L-alanyl-D-glutamate + meso-2,6-Diaminoheptanedioate <=> ADP + Orthophosphate + UDP-N-acetylmuramoyl-L-alanyl-gamma-D-glutamyl-meso-2,6-diaminopimelate (R02788, EC 6.3.2.13). Catalysed by UDP-N-acetylmuramoyl-L-alanyl-D-glutamate--2,6-diaminopimelate ligase: JQN66_10855.
UDP-N-acetylmuramoyl-L-alanyl-gamma-D-glutamyl-meso-2,6-diaminopimelate <=> UDP-N-acetylmuramoyl-L-alanyl-D-glutamyl-6-carboxy-L-lysyl-D-alanyl-D-alanine. ATP + UDP-N-acetylmuramoyl-L-alanyl-gamma-D-glutamyl-meso-2,6-diaminopimelate + D-Alanyl-D-alanine <=> ADP + Orthophosphate + UDP-N-acetylmuramoyl-L-alanyl-D-glutamyl-6-carboxy-L-lysyl-D-alanyl-D-alanine (R04617, EC 6.3.2.10). Catalysed by UDP-N-acetylmuramoyl-tripeptide--D-alanyl-D-alanine ligase: JQN66_10850.
UDP-N-acetylmuramoyl-L-alanyl-D-glutamyl-6-carboxy-L-lysyl-D-alanyl-D-alanine <=> Undecaprenyl-diphospho-N-acetylmuramoyl-L-alanyl-D-glutamyl-meso-2,6-diaminopimeloyl-D-alanyl-D-alanine. UDP-N-acetylmuramoyl-L-alanyl-D-glutamyl-6-carboxy-L-lysyl-D-alanyl-D-alanine + di-trans,poly-cis-Undecaprenyl phosphate <=> UMP + Undecaprenyl-diphospho-N-acetylmuramoyl-L-alanyl-D-glutamyl-meso-2,6-diaminopimeloyl-D-alanyl-D-alanine (R05630, EC 2.7.8.13). Catalysed by phospho-N-acetylmuramoyl-pentapeptide-transferase: JQN66_10845.
Undecaprenyl-diphospho-N-acetylmuramoyl-L-alanyl-D-glutamyl-meso-2,6-diaminopimeloyl-D-alanyl-D-alanine <=> Undecaprenyl-diphospho-N-acetylmuramoyl-(N-acetylglucosamine)-L-alanyl-D-glutamyl-meso-2,6-diaminopimeloyl-D-alanyl-D-alanine. Undecaprenyl-diphospho-N-acetylmuramoyl-L-alanyl-D-glutamyl-meso-2,6-diaminopimeloyl-D-alanyl-D-alanine + UDP-N-acetyl-alpha-D-glucosamine <=> Undecaprenyl-diphospho-N-acetylmuramoyl-(N-acetylglucosamine)-L-alanyl-D-glutamyl-meso-2,6-diaminopimeloyl-D-alanyl-D-alanine + UDP (R05032, EC 2.4.1.227). Catalysed by UDP-N-acetylglucosamine--N-acetylmuramyl-(pentapeptide) pyrophosphoryl-undecaprenol N-acetylglucosamine transferase: murG (JQN66_10830).
Sucrose <=> D-Glucose + D-Fructose. Sucrose + H2O <=> D-Fructose + D-Glucose (R00801, EC 3.2.1.20). Catalysed by alpha-glucosidase: JQN66_06785.
alpha,alpha-Trehalose <=> D-Glucose. alpha,alpha-Trehalose + Orthophosphate <=> D-Glucose + beta-D-Glucose 1-phosphate (R02727, EC 2.4.1.64). Catalysed by alpha,alpha-trehalose phosphorylase: JQN66_00240.
UDP-glucose <=> alpha,alpha'-Trehalose 6-phosphate. UDP-glucose + alpha-D-Glucose 6-phosphate <=> UDP + alpha,alpha'-Trehalose 6-phosphate (R02737, EC 2.4.1.15). Catalysed by trehalose 6-phosphate synthase: JQN66_02970.
alpha,alpha'-Trehalose 6-phosphate <=> alpha,alpha-Trehalose. alpha,alpha'-Trehalose 6-phosphate + H2O <=> alpha,alpha-Trehalose + Orthophosphate (R02778, EC 3.1.3.12). Catalysed by trehalose 6-phosphate phosphatase: otsB (JQN66_02965).
Cellobiose <=> D-Glucose. Cellobiose + H2O <=> 2 D-Glucose (R00306, EC 3.2.1.21). Catalysed by beta-glucosidase: JQN66_02380.
Cellodextrin <=> Cellobiose. Cellodextrin + (n-2) H2O <=> (n-2) D-Glucose + Cellobiose (R02887, EC 3.2.1.21). Catalysed by beta-glucosidase: JQN66_02380.
beta-D-Glucoside <=> D-Glucose. beta-D-Glucoside + H2O <=> D-Glucose + ROH (R03527, EC 3.2.1.21). Catalysed by beta-glucosidase: JQN66_02380.
D-Glucuronolactone <=> D-Glucarate. D-Glucuronolactone + NAD+ + 2 H2O <=> D-Glucarate + NADH + H+ (R02957, EC 1.2.1.3). Catalysed by aldehyde dehydrogenase (NAD+): JQN66_00315, JQN66_15430, JQN66_15825, JQN66_16205.
L-Xylulose <=> L-Xylulose 1-phosphate. ATP + L-Xylulose <=> ADP + L-Xylulose 1-phosphate (R01902, EC 2.7.1.5). Catalysed by rhamnulokinase: JQN66_16585.
O-Succinyl-L-homoserine <=> 2-Oxobutanoate. O-Succinyl-L-homoserine + H2O <=> 2-Oxobutanoate + Succinate + Ammonia (R00999, EC 2.5.1.48). Catalysed by cystathionine gamma-synthase: JQN66_02815, JQN66_03665, JQN66_12315.
O-Succinyl-L-homoserine <=> L-Homocysteine. O-Succinyl-L-homoserine + Hydrogen sulfide <=> L-Homocysteine + Succinate (R01288, EC 2.5.1.48). Catalysed by cystathionine gamma-synthase: JQN66_02815, JQN66_03665, JQN66_12315.
Indole-3-acetaldehyde <=> Indole-3-acetate. Indole-3-acetaldehyde + NAD+ + H2O <=> Indole-3-acetate + NADH + H+ (R02678, EC 1.2.1.3). Catalysed by aldehyde dehydrogenase (NAD+): JQN66_00315, JQN66_15430, JQN66_15825, JQN66_16205.
(Indol-3-yl)acetamide <=> Indole-3-acetate. (Indol-3-yl)acetamide + H2O <=> Indole-3-acetate + Ammonia (R03096, EC 3.5.1.4). Catalysed by amidase: JQN66_00350.
3-Oxoadipyl-CoA <=> 3-Oxoadipate. Succinyl-CoA + 3-Oxoadipate <=> Succinate + 3-Oxoadipyl-CoA (R02990, EC 2.8.3.6). Catalysed by 3-oxoadipate CoA-transferase, alpha subunit: JQN66_02025; 3-oxoadipate CoA-transferase, beta subunit: JQN66_01505, JQN66_02030.
L-Formylkynurenine <=> Formylanthranilate. L-Formylkynurenine + H2O <=> Formylanthranilate + L-Alanine (R03936, EC 3.7.1.3). Catalysed by kynureninase: kynU.
Anthranilate <=> L-Kynurenine. L-Kynurenine + H2O <=> Anthranilate + L-Alanine (R00987, EC 3.7.1.3). Catalysed by kynureninase: kynU.
Anthranilate <=> 3-Hydroxyanthranilate. Anthranilate + FADH2 + Oxygen <=> 3-Hydroxyanthranilate + FAD + H2O (R09517, EC 1.14.14.8). Catalysed by anthranilate 3-monooxygenase (FAD) / 4-hydroxyphenylacetate 3-monooxygenase: JQN66_16275.
3-Hydroxyanthranilate <=> Cinnavalininate. 2 3-Hydroxyanthranilate + 4 Oxygen <=> Cinnavalininate + 2 Superoxide + 2 Hydrogen peroxide + 2 H+ (R02670, EC 1.11.1.21, 1.11.1.6). Catalysed by catalase: JQN66_03495, JQN66_03800; catalase-peroxidase: katG.
Nicotinate D-ribonucleotide <=> Nicotinate. Nicotinate D-ribonucleotide + Diphosphate + ADP + Orthophosphate <=> Nicotinate + 5-Phospho-alpha-D-ribose 1-diphosphate + ATP + H2O + H+ (R01724, EC 6.3.4.21). Catalysed by nicotinate phosphoribosyltransferase: JQN66_06650.
Nicotinate <=> Nicotinamide. Nicotinamide + H2O <=> Nicotinate + Ammonia (R01268, EC 3.5.1.19). Catalysed by nicotinamidase/pyrazinamidase: JQN66_06645.
Nicotinate D-ribonucleotide <=> Deamino-NAD+. Deamino-NAD+ + H2O <=> AMP + Nicotinate D-ribonucleotide (R03004, EC 3.6.1.22). Catalysed by NAD+ diphosphatase: nudC (JQN66_11160).
Nicotinate D-ribonucleotide <=> Nicotinate D-ribonucleoside. Nicotinate D-ribonucleotide + H2O <=> Nicotinate D-ribonucleoside + Orthophosphate (R03346, EC 3.1.3.5). Catalysed by 5'-nucleotidase: JQN66_01485; 5'-nucleotidase: JQN66_01070.
Nicotinate D-ribonucleoside <=> Nicotinate. Nicotinate D-ribonucleoside + Orthophosphate <=> Nicotinate + alpha-D-Ribose 1-phosphate + H+ (R02295, EC 2.4.2.1). Catalysed by purine-nucleoside phosphorylase: JQN66_04330.
NAD+ <=> NADP+. ATP + NAD+ <=> ADP + NADP+ (R00104, EC 2.7.1.23). Catalysed by NAD+ kinase: JQN66_05945.
dGDP <=> dGTP. dGTP + Pyruvate <=> dGDP + Phosphoenolpyruvate (R01858, EC 2.7.1.40). Catalysed by pyruvate kinase: pyk.
dGDP <=> dGMP. ATP + dGMP <=> ADP + dGDP (R02090, EC 2.7.4.8). Catalysed by guanylate kinase: gmk.
dCDP <=> dCMP. ATP + dCMP <=> ADP + dCDP (R01665, EC 2.7.4.25). Catalysed by CMP/dCMP kinase: cmk.
Links Enzyme N6-(lipoyl)lysine + 4-Methyl-2-oxopentanoate and [Dihydrolipoyllysine-residue (2-methylpropanoyl)transferase] S-(3-methylbutanoyl)dihydrolipoyllysine. 4-Methyl-2-oxopentanoate + Enzyme N6-(lipoyl)lysine <=> [Dihydrolipoyllysine-residue (2-methylpropanoyl)transferase] S-(3-methylbutanoyl)dihydrolipoyllysine + CO2 (R01702, EC 1.2.4.4). Catalysed by 2-oxoisovalerate dehydrogenase E1 component subunit alpha: pdhA, JQN66_14705; 2-oxoisovalerate dehydrogenase E1 component subunit beta: JQN66_04985, JQN66_12440, JQN66_14700.
L-Alanine <=> D-Alanine (R00401, EC 5.1.1.1). Catalysed by alanine racemase: alr (JQN66_11835).
2,3-Dihydroxytoluene <=> 2-Hydroxy-6-keto-2,4-heptadienoate. 2,3-Dihydroxytoluene + Oxygen <=> 2-Hydroxy-6-keto-2,4-heptadienoate (R04089, EC 1.13.11.2). Catalysed by catechol 2,3-dioxygenase: JQN66_07670.
4-Guanidinobutanamide <=> 4-Guanidinobutanoate. 4-Guanidinobutanamide + H2O <=> 4-Guanidinobutanoate + Ammonia (R03180, EC 3.5.1.4). Catalysed by amidase: JQN66_00350.
D-Arginine <=> 5-Guanidino-2-oxopentanoate. D-Arginine + H2O + Oxygen <=> 5-Guanidino-2-oxopentanoate + Ammonia + Hydrogen peroxide (R02923, EC 1.4.3.3). Catalysed by D-amino-acid oxidase: JQN66_09910.
Indole <=> L-Tryptophan. L-Serine + Indole <=> L-Tryptophan + H2O (R00674, EC 4.2.1.20). Catalysed by tryptophan synthase alpha chain: JQN66_10210; tryptophan synthase beta chain: trpB.
3-Dehydroshikimate <=> Shikimate. Shikimate + NAD+ <=> 3-Dehydroshikimate + NADH + H+ (R06847, EC 1.1.1.24). Catalysed by quinate/shikimate dehydrogenase (NAD+): JQN66_05515, JQN66_14430.
Pyridoxamine phosphate <=> Pyridoxamine. ATP + Pyridoxamine <=> ADP + Pyridoxamine phosphate (R02493, EC 2.7.1.35). Catalysed by pyridoxine kinase: JQN66_01845, JQN66_17400.
D-Gluconic acid <=> 6-Phospho-D-gluconate. ATP + D-Gluconic acid <=> ADP + 6-Phospho-D-gluconate (R01737, EC 2.7.1.12). Catalysed by gluconokinase: JQN66_07915.
O-Phospho-L-serine <=> L-Cysteine. O-Phospho-L-serine + Hydrogen sulfide <=> L-Cysteine + Orthophosphate (R07274, EC 2.5.1.47). Catalysed by cysteine synthase: cysK.
Androstenedione <=> Androsta-1,4-diene-3,17-dione. Androstenedione + Acceptor <=> Androsta-1,4-diene-3,17-dione + Reduced acceptor (R09884, EC 1.3.99.4). Catalysed by 3-oxosteroid 1-dehydrogenase: JQN66_17030.
Androsta-1,4-diene-3,17-dione <=> 9alpha-Hydroxyandrosta-1,4-diene-3,17-dione. Androsta-1,4-diene-3,17-dione + 2 Reduced ferredoxin + 2 H+ + Oxygen <=> 9alpha-Hydroxyandrosta-1,4-diene-3,17-dione + 2 Oxidized ferredoxin + H2O (R09860, EC 1.14.15.30). Catalysed by 3-ketosteroid 9alpha-monooxygenase subunit A: JQN66_16875, JQN66_16945; 3-ketosteroid 9alpha-monooxygenase subunit B: JQN66_16955.
3-Hydroxy-9,10-secoandrosta-1,3,5(10)-triene-9,17-dione <=> 3,4-Dihydroxy-9,10-secoandrosta-1,3,5(10)-triene-9,17-dione. 3-Hydroxy-9,10-secoandrosta-1,3,5(10)-triene-9,17-dione + Reduced FMN + Oxygen <=> 3,4-Dihydroxy-9,10-secoandrosta-1,3,5(10)-triene-9,17-dione + FMN + H2O (R09819, EC 1.14.14.12). Catalysed by 3-hydroxy-9,10-secoandrosta-1,3,5(10)-triene-9,17-dione monooxygenase: JQN66_16965.
3,4-Dihydroxy-9,10-secoandrosta-1,3,5(10)-triene-9,17-dione <=> 3-Hydroxy-5,9,17-trioxo-4,5:9,10-disecoandrosta-1(10),2-dien-4-oate. 3,4-Dihydroxy-9,10-secoandrosta-1,3,5(10)-triene-9,17-dione + Oxygen <=> 3-Hydroxy-5,9,17-trioxo-4,5:9,10-disecoandrosta-1(10),2-dien-4-oate (R04597, EC 1.13.11.25). Catalysed by 3,4-dihydroxy-9,10-secoandrosta-1,3,5(10)-triene-9,17-dione 4,5-dioxygenase: JQN66_16975.
3-[(3aS,4S,7aS)-7a-Methyl-1,5-dioxo-octahydro-1H-inden-4-yl]propanoate <=> 3-[(3aS,4S,7aS)-7a-Methyl-1,5-dioxo-octahydro-1H-inden-4-yl]propanoyl-CoA. ATP + 3-[(3aS,4S,7aS)-7a-Methyl-1,5-dioxo-octahydro-1H-inden-4-yl]propanoate + CoA <=> AMP + Diphosphate + 3-[(3aS,4S,7aS)-7a-Methyl-1,5-dioxo-octahydro-1H-inden-4-yl]propanoyl-CoA (R10769, EC 6.2.1.41). Catalysed by HIP---CoA ligase: JQN66_16930.
Thymine <=> Thymidine. Thymidine + Orthophosphate <=> Thymine + 2-Deoxy-D-ribose 1-phosphate (R01570, EC 2.4.2.4). Catalysed by thymidine phosphorylase: JQN66_03865.
Thymidine <=> dTMP. ATP + Thymidine <=> ADP + dTMP (R01567, EC 2.7.1.21). Catalysed by thymidine kinase: JQN66_01140.
dTTP <=> dTMP. dTTP + H2O <=> dTMP + Diphosphate (R11323, EC 3.6.1.-). Catalysed by nucleoside triphosphate pyrophosphatase: maf.
Thymidine <=> dTMP. dTMP + H2O <=> Thymidine + Orthophosphate (R01569, EC 3.1.3.5). Catalysed by 5'-nucleotidase: JQN66_01485; 5'-nucleotidase: JQN66_01070.
7,8-Diaminononanoate <=> 8-Amino-7-(carboxyamino)nonanoate. 7,8-Diaminononanoate + CO2 <=> 8-Amino-7-(carboxyamino)nonanoate (R12933, EC 6.3.3.3). Catalysed by dethiobiotin synthetase: bioD.
3-Oxopimeloyl-CoA <=> Glutaryl-CoA. 3-Oxopimeloyl-CoA + CoA <=> Glutaryl-CoA + Acetyl-CoA (R05586, EC 2.3.1.16). Catalysed by acetyl-CoA acyltransferase: JQN66_10440, JQN66_16725.
Biotin <=> Biotinyl-5'-AMP. ATP + Biotin <=> Diphosphate + Biotinyl-5'-AMP (R01074, EC 6.3.4.15). Catalysed by BirA family transcriptional regulator, biotin operon repressor / biotin---[acetyl-CoA-carboxylase] ligase: JQN66_04445.
Biotinyl-5'-AMP <=> Holo-[carboxylase]. Biotinyl-5'-AMP + Apo-[carboxylase] <=> AMP + Holo-[carboxylase] (R05145, EC 6.3.4.15). Catalysed by BirA family transcriptional regulator, biotin operon repressor / biotin---[acetyl-CoA-carboxylase] ligase: JQN66_04445.
(S)-Allantoin <=> (R)(-)-Allantoin (R03925, EC 5.1.99.3). Catalysed by allantoin racemase: JQN66_16035.
(S)-Ureidoglycine <=> (S)-Ureidoglycolate. (S)-Ureidoglycine + H2O <=> (S)-Ureidoglycolate + Ammonia (R05554, EC 3.5.3.26). Catalysed by (S)-ureidoglycine aminohydrolase: JQN66_17000.
HCO3- <=> CO2. HCO3- + H+ <=> CO2 + H2O (R10092, EC 4.2.1.1). Catalysed by carbonic anhydrase: JQN66_04025.
Maltose <=> D-Glucose. Maltose + H2O <=> 2 D-Glucose (R00028, EC 3.2.1.20). Catalysed by alpha-glucosidase: JQN66_06785.
4a-Hydroxytetrahydrobiopterin <=> Dihydrobiopterin. 4a-Hydroxytetrahydrobiopterin <=> Dihydrobiopterin + H2O (R04734, EC 4.2.1.96). Catalysed by 4a-hydroxytetrahydrobiopterin dehydratase: JQN66_15230, JQN66_15530.
Tetrahydrobiopterin <=> 7,8-Dihydrobiopterin. Tetrahydrobiopterin + NADP+ <=> 7,8-Dihydrobiopterin + NADPH + H+ (R11765, EC 1.5.1.3). Catalysed by dihydrofolate reductase: JQN66_12230.
Naringenin <=> Naringenin 7-O-beta-D-glucoside. Naringenin 7-O-beta-D-glucoside + H2O <=> Naringenin + beta-D-Glucose (R13081, EC 3.2.1.21). Catalysed by beta-glucosidase: JQN66_02380.
Tyramine <=> 4-Hydroxyphenylacetaldehyde. Tyramine + H2O + Oxygen <=> 4-Hydroxyphenylacetaldehyde + Ammonia + Hydrogen peroxide (R02382, EC 1.4.3.21). Catalysed by primary-amine oxidase: JQN66_13355.
1,3-Diaminopropane <=> 3-Aminopropanal. 1,3-Diaminopropane + Oxygen + H2O <=> 3-Aminopropanal + Ammonia + Hydrogen peroxide (R03139, EC 1.4.3.21). Catalysed by primary-amine oxidase: JQN66_13355.
(S)-4-Hydroxymandelonitrile <=> Dhurrin. Dhurrin + H2O <=> (S)-4-Hydroxymandelonitrile + beta-D-Glucose (R10035, EC 3.2.1.21). Catalysed by beta-glucosidase: JQN66_02380.
Reduced FMN <=> FMN. Reduced FMN + NADP+ <=> FMN + NADPH + H+ (R05706, EC 1.5.1.38). Catalysed by FMN reductase: JQN66_03370.
2-Hydroxyhepta-2,4-dienedioate <=> 2,4-Dihydroxyhept-2-enedioate. 2-Hydroxyhepta-2,4-dienedioate + H2O <=> 2,4-Dihydroxyhept-2-enedioate (R06897, EC 4.2.1.-). Catalysed by 2-oxo-hept-3-ene-1,7-dioate hydratase: hpaH (JQN66_03375).
2-Oxohept-3-enedioate <=> 2,4-Dihydroxyhept-2-enedioate. 2-Oxohept-3-enedioate + H2O <=> 2,4-Dihydroxyhept-2-enedioate (R04132, EC 4.2.1.-). Catalysed by 2-oxo-hept-3-ene-1,7-dioate hydratase: hpaH.
S-(Hydroxymethyl)glutathione <=> S-Formylglutathione. S-(Hydroxymethyl)glutathione + NAD+ <=> S-Formylglutathione + NADH + H+ (R06983, EC 1.1.1.284). Catalysed by S-(hydroxymethyl)glutathione dehydrogenase / alcohol dehydrogenase: JQN66_16230, JQN66_16245, JQN66_16250.
Trimethylamine <=> Trimethylamine N-oxide. Trimethylamine + NADPH + H+ + Oxygen <=> Trimethylamine N-oxide + NADP+ + H2O (R05623, EC 1.14.13.148). Catalysed by trimethylamine monooxygenase: JQN66_13930.
Dopamine <=> 3,4-Dihydroxyphenylacetaldehyde. Dopamine + H2O + Oxygen <=> 3,4-Dihydroxyphenylacetaldehyde + Ammonia + Hydrogen peroxide (R04300, EC 1.4.3.21). Catalysed by primary-amine oxidase: JQN66_13355.
Dopamine <=> 3-Methoxytyramine. S-Adenosyl-L-methionine + Dopamine <=> S-Adenosyl-L-homocysteine + 3-Methoxytyramine (R04301, EC 2.1.1.6). Catalysed by catechol O-methyltransferase: JQN66_00925.
Homovanillate <=> 3,4-Dihydroxyphenylacetate. S-Adenosyl-L-methionine + 3,4-Dihydroxyphenylacetate <=> S-Adenosyl-L-homocysteine + Homovanillate (R03304, EC 2.1.1.6). Catalysed by catechol O-methyltransferase: JQN66_00925.
5-Oxoproline <=> L-Glutamate. ATP + 5-Oxoproline + 2 H2O <=> ADP + Orthophosphate + L-Glutamate (R00251, EC 3.5.2.9). Catalysed by 5-oxoprolinase (ATP-hydrolysing) subunit A: JQN66_03490.
Propanoate <=> Propanoyl-CoA. ATP + Propanoate + CoA <=> AMP + Diphosphate + Propanoyl-CoA (R00925, EC 6.2.1.1, 6.2.1.17). Catalysed by acetyl-CoA synthetase: acs, JQN66_07660, JQN66_07665; propionyl-CoA synthetase: JQN66_06005.
D-Tagatose 6-phosphate <=> D-Tagatose 1,6-bisphosphate. D-Tagatose 6-phosphate + ATP <=> D-Tagatose 1,6-bisphosphate + ADP (R03236, EC 2.7.1.11). Catalysed by ATP-dependent phosphofructokinase / diphosphate-dependent phosphofructokinase: JQN66_12180.
myo-Inositol 4-phosphate <=> myo-Inositol. myo-Inositol 4-phosphate + H2O <=> myo-Inositol + Orthophosphate (R01186, EC 3.1.3.25). Catalysed by myo-inositol-1(or 4)-monophosphatase: JQN66_03215, JQN66_04475.
Agmatine <=> N-Carbamoylputrescine. Agmatine + H2O <=> N-Carbamoylputrescine + Ammonia (R01416, EC 3.5.3.12). Catalysed by agmatine deiminase: JQN66_15020.
N-Carbamoylputrescine <=> Putrescine. N-Carbamoylputrescine + H2O <=> Putrescine + CO2 + Ammonia (R01152, EC 3.5.1.53). Catalysed by N-carbamoylputrescine amidase: JQN66_15025.
Putrescine <=> 4-Aminobutyraldehyde. Putrescine + Oxygen + H2O <=> 4-Aminobutyraldehyde + Ammonia + Hydrogen peroxide (R01151, EC 1.4.3.10). Catalysed by putrescine oxidase: JQN66_14145.
4-Aminobutyraldehyde <=> 4-Aminobutanoate. 4-Aminobutyraldehyde + NADP+ + H2O <=> 4-Aminobutanoate + NADPH + H+ (R01986, EC 1.2.1.3). Catalysed by aldehyde dehydrogenase (NAD+): JQN66_00315, JQN66_15430, JQN66_15825, JQN66_16205.
4-Aminobutyraldehyde <=> 4-Aminobutanoate. 4-Aminobutyraldehyde + NAD+ + H2O <=> 4-Aminobutanoate + NADH + H+ (R02549, EC 1.2.1.3). Catalysed by aldehyde dehydrogenase (NAD+): JQN66_00315, JQN66_15430, JQN66_15825, JQN66_16205.
N-Methylputrescine <=> 1-Methylpyrrolinium. N-Methylputrescine + Oxygen + H+ <=> 1-Methylpyrrolinium + Hydrogen peroxide + Ammonia (R04027, EC 1.4.3.21). Catalysed by primary-amine oxidase: JQN66_13355.
L-Adrenaline <=> L-Metanephrine. S-Adenosyl-L-methionine + L-Adrenaline <=> S-Adenosyl-L-homocysteine + L-Metanephrine (R02920, EC 2.1.1.6). Catalysed by catechol O-methyltransferase: JQN66_00925.
3,4-Dihydroxymandelaldehyde <=> 3,4-Dihydroxyphenylethyleneglycol. 3,4-Dihydroxyphenylethyleneglycol + NAD+ <=> 3,4-Dihydroxymandelaldehyde + NADH + H+ (R04880, EC 1.1.1.1). Catalysed by S-(hydroxymethyl)glutathione dehydrogenase / alcohol dehydrogenase: JQN66_16230, JQN66_16245, JQN66_16250; alcohol dehydrogenase, propanol-preferring: adhP.
3,4-Dihydroxyphenylethyleneglycol <=> 3-Methoxy-4-hydroxyphenylethyleneglycol. S-Adenosyl-L-methionine + 3,4-Dihydroxyphenylethyleneglycol <=> S-Adenosyl-L-homocysteine + 3-Methoxy-4-hydroxyphenylethyleneglycol (R04881, EC 2.1.1.6). Catalysed by catechol O-methyltransferase: JQN66_00925.

The pathway described above: Metabolic pathways - Glutamicibacter protophormiae
KEGG pathway gpr01100
